Propanoate metabolism in an organism or community that the file does not name
Subsystem of gapfilled_cpd15793_c0 (C-CoMP-STC/GEM-mit1002), a genome-scale metabolic model of an organism or community that the file does not name. It holds 12 reactions and 14 genes.
The model file names no subsystems; reactions are grouped by the subsystem or pathway that their identifiers have in BiGG, VMH, KEGG or MetaCyc, so a group may be only a fragment of its pathway.

reaction | equation | compartment | EC | gene rule | PMID
rxn00289_c0: (2S,3R)-3-hydroxybutane-1,2,3-tricarboxylate pyruvate-lyase (succinate-forming) | Methylisocitrate ⇌ Pyruvate + Succinate | cytosol | 4.1.3.30 | 3023 | -
rxn00678_c0: (S)-2-Methyl-3-oxopropanoyl-CoA:pyruvate carboxyltransferase | Pyruvate + D-methylmalonyl-CoA ⇌ Oxaloacetate + Propionyl-CoA | cytosol | 2.1.3.1 | - | -
rxn00679_c0: propanoyl-CoA:oxaloacetate C-propanoyltransferase (thioester-hydrolysing, 1-carboxyethyl-forming) | H2O + Oxaloacetate + Propionyl-CoA → CoA + H+ + 2-Methylcitrate | cytosol | 2.3.3.5, 4.1.3.31 | 3024 | -
rxn00670_c0: propanoyl-CoA:phosphate propanoyltransferase | Phosphate + Propionyl-CoA ⇌ CoA + Propionyl phosphate | cytosol | 2.3.1.-, 2.3.1.222, 2.3.1.8 | 1421 | -
rxn00985_c0: ATP:propanoate phosphotransferase | ATP + Propionate ⇌ ADP + Propionyl phosphate | cytosol | 2.7.2.1, 2.7.2.15 | - | -
rxn00748_c0: glycerone-phosphate phosphate-lyase (methylglyoxal-forming) | Glycerone-phosphate → Phosphate + 2-Oxopropanal | cytosol | 4.2.3.3 | 458 or 1799 | -
rxn01832_c0: aldose reductase (methylglyoxal) | NADPH + H+ + 2-Oxopropanal ⇌ NADP + Acetol | cytosol | 1.1.1.- | 2377 | -
rxn00675_c0: Propionyladenylate:CoA propionyltransferase | CoA + Propionyladenylate → AMP + H+ + Propionyl-CoA | cytosol | 6.2.1.1, 6.2.1.17 | 3404 | -
rxn00669_c0: Propanoate:CoA ligase (ADP-forming) | ATP + CoA + Propionate → ADP + Phosphate + Propionyl-CoA | cytosol | 6.2.1.13 | 1410 | -
rxn03061_c0: (2S,3R)-3-Hydroxybutane-1,2,3-tricarboxylate hydro-lyase | Methylisocitrate ⇌ H2O + cis-2-Methylaconitate | cytosol | 4.2.1.99 | 362 | -
rxn01710_c0: Propane-1,3-diol:NAD+ 1-oxidoreductase | NADH + H+ + Propanal ⇌ NAD + Optal | cytosol | 1.1.1.1, 1.1.1.202 | 616 or 1394 or 3149 or 358 or 1446 | -
rxn14178_c0: 2-oxobutanoate:ferredoxin 2-oxidoreductase (CoA-propanoylating) | CoA + 2-Oxobutyrate + 2 Oxidizedferredoxin → CO2 + H+ + Propionyl-CoA + 2 Reducedferredoxin | cytosol | 1.2.7.1, 1.2.7.2 | - | -

Genes: 3024, 3023, 458, 1799, 1421, 3404, 1410, 362, 2377, 616, 1394, 3149, 358, 1446